Model Exported from COBRA Toolbox (hongzhonglu/yeast_GEM_multi_omics_analysis): Glycerophospholipid metabolism
Organism: Saccharomyces cerevisiae S288C
141 reactions and 22 genes.

1. choline kinase
   ATP + choline → ADP + choline phosphate + H+  (cytoplasm)
   Genes: CKI1

2. choline phosphate cytididyltransferase
   choline phosphate + CTP + H+ → CDP-choline + diphosphate  (cytoplasm)
   Genes: PCT1

3. ethanolamine kinase
   ATP + ethanolamine → ADP + H+ + O-phosphoethanolamine  (cytoplasm)
   Genes: EKI1 or CKI1

4. glycerol-3-phosphate dehydrogenase (fad)
   FAD + glycerol 3-phosphate + H+ → dihydroxyacetone phosphate + FADH2  (cytoplasm)
   Genes: GUT2
   Note: model.S(606,384) curated (PR #222)

5. glycerol-3-phosphate dehydrogenase (NAD)
   dihydroxyacetone phosphate + H+ + NADH → glycerol 3-phosphate + NAD  (cytoplasm)
   Genes: GPD1 or GPD2

6. acyl dhap reductase (16:0), ER membrane
   H+ + NADPH + acylglycerone phosphate (16:0) → NADP(+) + 1-acyl-sn-glycerol 3-phosphate (16:0)  (cytoplasm)
   Genes: AYR1

7. acyl dhap reductase (16:1), ER membrane
   H+ + NADPH + acylglycerone phosphate (16:1) → NADP(+) + 1-acyl-sn-glycerol 3-phosphate (16:1)  (cytoplasm)
   Genes: AYR1

8. acyl dhap reductase (18:0), ER membrane
   H+ + NADPH + acylglycerone phosphate (18:0) → NADP(+) + 1-acyl-sn-glycerol 3-phosphate (18:0)  (cytoplasm)
   Genes: AYR1

9. acyl dhap reductase (18:1), ER membrane
   H+ + NADPH + acylglycerone phosphate (18:1) → NADP(+) + 1-acyl-sn-glycerol 3-phosphate (18:1)  (cytoplasm)
   Genes: AYR1

10. acyl dhap reductase (16:0), lipid particle
   H+ + acylglycerone phosphate (16:0) + NADPH → 1-acyl-sn-glycerol 3-phosphate (16:0) + NADP(+)  (cytoplasm)
   Genes: AYR1

11. acyl dhap reductase (16:1), lipid particle
   H+ + acylglycerone phosphate (16:1) + NADPH → 1-acyl-sn-glycerol 3-phosphate (16:1) + NADP(+)  (cytoplasm)
   Genes: AYR1

12. acyl dhap reductase (18:0), lipid particle
   H+ + acylglycerone phosphate (18:0) + NADPH → 1-acyl-sn-glycerol 3-phosphate (18:0) + NADP(+)  (cytoplasm)
   Genes: AYR1

13. acyl dhap reductase (18:1), lipid particle
   H+ + acylglycerone phosphate (18:1) + NADPH → 1-acyl-sn-glycerol 3-phosphate (18:1) + NADP(+)  (cytoplasm)
   Genes: AYR1

14. PS synthase (1-18:1, 2-16:1), ER membrane
   CDP-diacylglycerol (1-18:1, 2-16:1) + L-serine → 2 H+ + CMP + phosphatidyl-L-serine (1-18:1, 2-16:1)  (cytoplasm)
   Genes: CHO1
   Note: model.S(1281,1141) curated (PR #222)

15. PS synthase (1-16:1, 2-18:1), ER membrane
   CDP-diacylglycerol (1-16:1, 2-18:1) + L-serine → 2 H+ + CMP + phosphatidyl-L-serine (1-16:1, 2-18:1)  (cytoplasm)
   Genes: CHO1
   Note: model.S(1281,1143) curated (PR #222)

16. PS synthase (1-18:0, 2-18:1), ER membrane
   CDP-diacylglycerol (1-18:0, 2-18:1) + L-serine → 2 H+ + CMP + phosphatidyl-L-serine (1-18:0, 2-18:1)  (cytoplasm)
   Genes: CHO1
   Note: model.S(1281,1144) curated (PR #222)

17. PS synthase (1-18:1, 2-18:1), ER membrane
   CDP-diacylglycerol (1-18:1, 2-18:1) + L-serine → 2 H+ + CMP + phosphatidyl-L-serine (1-18:1, 2-18:1)  (cytoplasm)
   Genes: CHO1
   Note: model.S(1281,1145) curated (PR #222)

18. PS decarboxylase (1-16:0, 2-16:1), mitochondrial membrane
   phosphatidyl-L-serine (1-16:0, 2-16:1) → CO2 + phosphatidylethanolamine (1-16:0, 2-16:1)  (cytoplasm)
   Genes: PSD1
   Note: model.S(1588,1156) curated (PR #222)

19. PS decarboxylase (1-16:1, 2-16:1), mitochondrial membrane
   phosphatidyl-L-serine (1-16:1, 2-16:1) → CO2 + phosphatidylethanolamine (1-16:1, 2-16:1)  (cytoplasm)
   Genes: PSD1
   Note: model.S(1588,1157) curated (PR #222)

20. PS decarboxylase (1-18:0, 2-16:1), mitochondrial membrane
   phosphatidyl-L-serine (1-18:0, 2-16:1) → CO2 + phosphatidylethanolamine (1-18:0, 2-16:1)  (cytoplasm)
   Genes: PSD1
   Note: model.S(1588,1158) curated (PR #222)

21. PS decarboxylase (1-18:1, 2-16:1), mitochondrial membrane
   phosphatidyl-L-serine (1-18:1, 2-16:1) → CO2 + phosphatidylethanolamine (1-18:1, 2-16:1)  (cytoplasm)
   Genes: PSD1
   Note: model.S(1588,1159) curated (PR #222)

22. PS decarboxylase (1-16:0, 2-18:1), mitochondrial membrane
   phosphatidyl-L-serine (1-16:0, 2-18:1) → CO2 + phosphatidylethanolamine (1-16:0, 2-18:1)  (cytoplasm)
   Genes: PSD1
   Note: model.S(1588,1160) curated (PR #222)

23. PS decarboxylase (1-16:1, 2-18:1), mitochondrial membrane
   phosphatidyl-L-serine (1-16:1, 2-18:1) → CO2 + phosphatidylethanolamine (1-16:1, 2-18:1)  (cytoplasm)
   Genes: PSD1
   Note: model.S(1588,1161) curated (PR #222)

24. PS decarboxylase (1-18:0, 2-18:1), mitochondrial membrane
   phosphatidyl-L-serine (1-18:0, 2-18:1) → CO2 + phosphatidylethanolamine (1-18:0, 2-18:1)  (cytoplasm)
   Genes: PSD1
   Note: model.S(1588,1162) curated (PR #222)

25. PS decarboxylase (1-18:1, 2-18:1), mitochondrial membrane
   phosphatidyl-L-serine (1-18:1, 2-18:1) → CO2 + phosphatidylethanolamine (1-18:1, 2-18:1)  (cytoplasm)
   Genes: PSD1
   Note: model.S(1588,1163) curated (PR #222)

26. PS decarboxylase (1-16:0, 2-16:1), Golgi membrane
   phosphatidyl-L-serine (1-16:0, 2-16:1) → CO2 + phosphatidylethanolamine (1-16:0, 2-16:1)  (cytoplasm)
   Genes: PSD2
   Note: model.S(1640,1164) curated (PR #222)

27. PS decarboxylase (1-16:1, 2-16:1), Golgi membrane
   phosphatidyl-L-serine (1-16:1, 2-16:1) → CO2 + phosphatidylethanolamine (1-16:1, 2-16:1)  (cytoplasm)
   Genes: PSD2
   Note: model.S(1640,1165) curated (PR #222)

28. PS decarboxylase (1-18:0, 2-16:1), Golgi membrane
   phosphatidyl-L-serine (1-18:0, 2-16:1) → CO2 + phosphatidylethanolamine (1-18:0, 2-16:1)  (cytoplasm)
   Genes: PSD2
   Note: model.S(1640,1166) curated (PR #222)

29. PS decarboxylase (1-18:1, 2-16:1), Golgi membrane
   phosphatidyl-L-serine (1-18:1, 2-16:1) → CO2 + phosphatidylethanolamine (1-18:1, 2-16:1)  (cytoplasm)
   Genes: PSD2
   Note: model.S(1640,1167) curated (PR #222)

30. PS decarboxylase (1-16:0, 2-18:1), Golgi membrane
   phosphatidyl-L-serine (1-16:0, 2-18:1) → CO2 + phosphatidylethanolamine (1-16:0, 2-18:1)  (cytoplasm)
   Genes: PSD2
   Note: model.S(1640,1168) curated (PR #222)

31. PS decarboxylase (1-16:1, 2-18:1), Golgi membrane
   phosphatidyl-L-serine (1-16:1, 2-18:1) → CO2 + phosphatidylethanolamine (1-16:1, 2-18:1)  (cytoplasm)
   Genes: PSD2
   Note: model.S(1640,1169) curated (PR #222)

32. PS decarboxylase (1-18:0, 2-18:1), Golgi membrane
   phosphatidyl-L-serine (1-18:0, 2-18:1) → CO2 + phosphatidylethanolamine (1-18:0, 2-18:1)  (cytoplasm)
   Genes: PSD2
   Note: model.S(1640,1170) curated (PR #222)

33. PS decarboxylase (1-18:1, 2-18:1), Golgi membrane
   phosphatidyl-L-serine (1-18:1, 2-18:1) → CO2 + phosphatidylethanolamine (1-18:1, 2-18:1)  (cytoplasm)
   Genes: PSD2
   Note: model.S(1640,1171) curated (PR #222)

34. PS decarboxylase (1-16:0, 2-16:1), vacuolar membrane
   phosphatidyl-L-serine (1-16:0, 2-16:1) → CO2 + phosphatidylethanolamine (1-16:0, 2-16:1)  (cytoplasm)
   Genes: PSD2
   Note: model.S(1658,1172) curated (PR #222)

35. PS decarboxylase (1-16:1, 2-16:1), vacuolar membrane
   phosphatidyl-L-serine (1-16:1, 2-16:1) → CO2 + phosphatidylethanolamine (1-16:1, 2-16:1)  (cytoplasm)
   Genes: PSD2
   Note: model.S(1658,1173) curated (PR #222)

36. PS decarboxylase (1-18:0, 2-16:1), vacuolar membrane
   phosphatidyl-L-serine (1-18:0, 2-16:1) → CO2 + phosphatidylethanolamine (1-18:0, 2-16:1)  (cytoplasm)
   Genes: PSD2
   Note: model.S(1658,1174) curated (PR #222)

37. PS decarboxylase (1-18:1, 2-16:1), vacuolar membrane
   phosphatidyl-L-serine (1-18:1, 2-16:1) → CO2 + phosphatidylethanolamine (1-18:1, 2-16:1)  (cytoplasm)
   Genes: PSD2
   Note: model.S(1658,1175) curated (PR #222)

38. PS decarboxylase (1-16:0, 2-18:1), vacuolar membrane
   phosphatidyl-L-serine (1-16:0, 2-18:1) → CO2 + phosphatidylethanolamine (1-16:0, 2-18:1)  (cytoplasm)
   Genes: PSD2
   Note: model.S(1658,1176) curated (PR #222)

39. PS decarboxylase (1-16:1, 2-18:1), vacuolar membrane
   phosphatidyl-L-serine (1-16:1, 2-18:1) → CO2 + phosphatidylethanolamine (1-16:1, 2-18:1)  (cytoplasm)
   Genes: PSD2
   Note: model.S(1658,1177) curated (PR #222)

40. PS decarboxylase (1-18:0, 2-18:1), vacuolar membrane
   phosphatidyl-L-serine (1-18:0, 2-18:1) → CO2 + phosphatidylethanolamine (1-18:0, 2-18:1)  (cytoplasm)
   Genes: PSD2
   Note: model.S(1658,1178) curated (PR #222)

41. PS decarboxylase (1-18:1, 2-18:1), vacuolar membrane
   phosphatidyl-L-serine (1-18:1, 2-18:1) → CO2 + phosphatidylethanolamine (1-18:1, 2-18:1)  (cytoplasm)
   Genes: PSD2
   Note: model.S(1658,1179) curated (PR #222)

42. PE methyltransferase (1-16:0, 2-16:1), ER membrane
   phosphatidylethanolamine (1-16:0, 2-16:1) + S-adenosyl-L-methionine → H+ + S-adenosyl-L-homocysteine + phosphatidyl-N-methylethanolamine (1-16:0, 2-16:1)  (cytoplasm)
   Genes: CHO2 or OPI3

43. phosphatidyl-N-methylethanolamine methyltransferase (1-16:0, 2-16:1), ER membrane
   S-adenosyl-L-methionine + phosphatidyl-N-methylethanolamine (1-16:0, 2-16:1) → H+ + S-adenosyl-L-homocysteine + phosphatidyl-N,N-dimethylethanolamine (1-16:0, 2-16:1)  (cytoplasm)
   Genes: OPI3

44. phosphatidyl-N,N-dimethylethanolamine methyltransferase (1-16:0, 2-16:1), ER membrane
   S-adenosyl-L-methionine + phosphatidyl-N,N-dimethylethanolamine (1-16:0, 2-16:1) → H+ + S-adenosyl-L-homocysteine + phosphatidylcholine (1-16:0, 2-16:1)  (cytoplasm)
   Genes: OPI3

45. PE methyltransferase (1-16:1, 2-16:1), ER membrane
   S-adenosyl-L-methionine + phosphatidylethanolamine (1-16:1, 2-16:1) → H+ + S-adenosyl-L-homocysteine + phosphatidyl-N-methylethanolamine (1-16:1, 2-16:1)  (cytoplasm)
   Genes: CHO2 or OPI3

46. phosphatidyl-N-methylethanolamine methyltransferase (1-16:1, 2-16:1), ER membrane
   S-adenosyl-L-methionine + phosphatidyl-N-methylethanolamine (1-16:1, 2-16:1) → H+ + S-adenosyl-L-homocysteine + phosphatidyl-N,N-dimethylethanolamine (1-16:1, 2-16:1)  (cytoplasm)
   Genes: OPI3

47. phosphatidyl-N,N-dimethylethanolamine methyltransferase (1-16:1, 2-16:1), ER membrane
   S-adenosyl-L-methionine + phosphatidyl-N,N-dimethylethanolamine (1-16:1, 2-16:1) → H+ + S-adenosyl-L-homocysteine + phosphatidylcholine (1-16:1, 2-16:1)  (cytoplasm)
   Genes: OPI3

48. PE methyltransferase (1-18:0, 2-16:1), ER membrane
   S-adenosyl-L-methionine + phosphatidylethanolamine (1-18:0, 2-16:1) → H+ + S-adenosyl-L-homocysteine + phosphatidyl-N-methylethanolamine (1-18:0, 2-16:1)  (cytoplasm)
   Genes: CHO2 or OPI3

49. phosphatidyl-N-methylethanolamine methyltransferase (1-18:0, 2-16:1), ER membrane
   S-adenosyl-L-methionine + phosphatidyl-N-methylethanolamine (1-18:0, 2-16:1) → H+ + S-adenosyl-L-homocysteine + phosphatidyl-N,N-dimethylethanolamine (1-18:0, 2-16:1)  (cytoplasm)
   Genes: OPI3

50. phosphatidyl-N,N-dimethylethanolamine methyltransferase (1-18:0, 2-16:1), ER membrane
   S-adenosyl-L-methionine + phosphatidyl-N,N-dimethylethanolamine (1-18:0, 2-16:1) → H+ + S-adenosyl-L-homocysteine + phosphatidylcholine (1-18:0, 2-16:1)  (cytoplasm)
   Genes: OPI3

51. PE methyltransferase (1-18:1, 2-16:1), ER membrane
   S-adenosyl-L-methionine + phosphatidylethanolamine (1-18:1, 2-16:1) → H+ + S-adenosyl-L-homocysteine + phosphatidyl-N-methylethanolamine (1-18:1, 2-16:1)  (cytoplasm)
   Genes: CHO2 or OPI3

52. phosphatidyl-N-methylethanolamine methyltransferase (1-18:1, 2-16:1), ER membrane
   S-adenosyl-L-methionine + phosphatidyl-N-methylethanolamine (1-18:1, 2-16:1) → H+ + S-adenosyl-L-homocysteine + phosphatidyl-N,N-dimethylethanolamine (1-18:1, 2-16:1)  (cytoplasm)
   Genes: OPI3

53. phosphatidyl-N,N-dimethylethanolamine methyltransferase (1-18:1, 2-16:1), ER membrane
   S-adenosyl-L-methionine + phosphatidyl-N,N-dimethylethanolamine (1-18:1, 2-16:1) → H+ + S-adenosyl-L-homocysteine + phosphatidylcholine (1-18:1, 2-16:1)  (cytoplasm)
   Genes: OPI3

54. PE methyltransferase (1-16:0, 2-18:1), ER membrane
   S-adenosyl-L-methionine + phosphatidylethanolamine (1-16:0, 2-18:1) → H+ + S-adenosyl-L-homocysteine + phosphatidyl-N-methylethanolamine (1-16:0, 2-18:1)  (cytoplasm)
   Genes: CHO2 or OPI3

55. phosphatidyl-N-methylethanolamine methyltransferase (1-16:0, 2-18:1), ER membrane
   S-adenosyl-L-methionine + phosphatidyl-N-methylethanolamine (1-16:0, 2-18:1) → H+ + S-adenosyl-L-homocysteine + phosphatidyl-N,N-dimethylethanolamine (1-16:0, 2-18:1)  (cytoplasm)
   Genes: OPI3

56. phosphatidyl-N,N-dimethylethanolamine methyltransferase (1-16:0, 2-18:1), ER membrane
   S-adenosyl-L-methionine + phosphatidyl-N,N-dimethylethanolamine (1-16:0, 2-18:1) → H+ + S-adenosyl-L-homocysteine + phosphatidylcholine (1-16:0, 2-18:1)  (cytoplasm)
   Genes: OPI3

57. PE methyltransferase (1-16:1, 2-18:1), ER membrane
   S-adenosyl-L-methionine + phosphatidylethanolamine (1-16:1, 2-18:1) → H+ + S-adenosyl-L-homocysteine + phosphatidyl-N-methylethanolamine (1-16:1, 2-18:1)  (cytoplasm)
   Genes: CHO2 or OPI3

58. phosphatidyl-N-methylethanolamine methyltransferase (1-16:1, 2-18:1), ER membrane
   S-adenosyl-L-methionine + phosphatidyl-N-methylethanolamine (1-16:1, 2-18:1) → H+ + S-adenosyl-L-homocysteine + phosphatidyl-N,N-dimethylethanolamine (1-16:1, 2-18:1)  (cytoplasm)
   Genes: OPI3

59. phosphatidyl-N,N-dimethylethanolamine methyltransferase (1-16:1, 2-18:1), ER membrane
   S-adenosyl-L-methionine + phosphatidyl-N,N-dimethylethanolamine (1-16:1, 2-18:1) → H+ + S-adenosyl-L-homocysteine + phosphatidylcholine (1-16:1, 2-18:1)  (cytoplasm)
   Genes: OPI3

60. PE methyltransferase (1-18:0, 2-18:1), ER membrane
   S-adenosyl-L-methionine + phosphatidylethanolamine (1-18:0, 2-18:1) → H+ + S-adenosyl-L-homocysteine + phosphatidyl-N-methylethanolamine (1-18:0, 2-18:1)  (cytoplasm)
   Genes: CHO2 or OPI3

61. phosphatidyl-N-methylethanolamine methyltransferase (1-18:0, 2-18:1), ER membrane
   S-adenosyl-L-methionine + phosphatidyl-N-methylethanolamine (1-18:0, 2-18:1) → H+ + S-adenosyl-L-homocysteine + phosphatidyl-N,N-dimethylethanolamine (1-18:0, 2-18:1)  (cytoplasm)
   Genes: OPI3

62. phosphatidyl-N,N-dimethylethanolamine methyltransferase (1-18:0, 2-18:1), ER membrane
   S-adenosyl-L-methionine + phosphatidyl-N,N-dimethylethanolamine (1-18:0, 2-18:1) → H+ + S-adenosyl-L-homocysteine + phosphatidylcholine (1-18:0, 2-18:1)  (cytoplasm)
   Genes: OPI3

63. PE methyltransferase (1-18:1, 2-18:1), ER membrane
   S-adenosyl-L-methionine + phosphatidylethanolamine (1-18:1, 2-18:1) → H+ + S-adenosyl-L-homocysteine + phosphatidyl-N-methylethanolamine (1-18:1, 2-18:1)  (cytoplasm)
   Genes: CHO2 or OPI3

64. phosphatidyl-N-methylethanolamine methyltransferase (1-18:1, 2-18:1), ER membrane
   S-adenosyl-L-methionine + phosphatidyl-N-methylethanolamine (1-18:1, 2-18:1) → H+ + S-adenosyl-L-homocysteine + phosphatidyl-N,N-dimethylethanolamine (1-18:1, 2-18:1)  (cytoplasm)
   Genes: OPI3

65. phosphatidyl-N,N-dimethylethanolamine methyltransferase (1-18:1, 2-18:1), ER membrane
   S-adenosyl-L-methionine + phosphatidyl-N,N-dimethylethanolamine (1-18:1, 2-18:1) → H+ + S-adenosyl-L-homocysteine + phosphatidylcholine (1-18:1, 2-18:1)  (cytoplasm)
   Genes: OPI3

66. DAG kinase (1-16:0, 2-16:1), ER membrane
   H+ + diglyceride (1-16:0, 2-16:1) + CTP → phosphatidate (1-16:0, 2-16:1) + CDP  (cytoplasm)
   Genes: DGK1
   Note: model.S(1281,1204) curated (PR #222)

67. CDP-diacylglycerol synthase (1-16:0, 2-16:1), ER membrane
   H+ + phosphatidate (1-16:0, 2-16:1) + CTP ⇌ diphosphate + CDP-diacylglycerol (1-16:0, 2-16:1)  (cytoplasm)
   Genes: CDS1

68. PS synthase (1-16:0, 2-16:1), ER membrane
   CDP-diacylglycerol (1-16:0, 2-16:1) + L-serine → 2 H+ + CMP + phosphatidyl-L-serine (1-16:0, 2-16:1)  (cytoplasm)
   Genes: CHO1
   Note: model.S(1281,1138) curated (PR #222)

69. DAG kinase (1-16:1, 2-16:1), ER membrane
   H+ + diglyceride (1-16:1, 2-16:1) + CTP → phosphatidate (1-16:1, 2-16:1) + CDP  (cytoplasm)
   Genes: DGK1
   Note: model.S(1281,1205) curated (PR #222)

70. CDP-diacylglycerol synthase (1-16:1, 2-16:1), ER membrane
   H+ + phosphatidate (1-16:1, 2-16:1) + CTP ⇌ diphosphate + CDP-diacylglycerol (1-16:1, 2-16:1)  (cytoplasm)
   Genes: CDS1

71. PS synthase (1-16:1, 2-16:1), ER membrane
   CDP-diacylglycerol (1-16:1, 2-16:1) + L-serine → 2 H+ + CMP + phosphatidyl-L-serine (1-16:1, 2-16:1)  (cytoplasm)
   Genes: CHO1
   Note: model.S(1281,1139) curated (PR #222)

72. DAG kinase (1-18:0, 2-16:1), ER membrane
   H+ + diglyceride (1-18:0, 2-16:1) + CTP → phosphatidate (1-18:0, 2-16:1) + CDP  (cytoplasm)
   Genes: DGK1
   Note: model.S(1281,1206) curated (PR #222)

73. CDP-diacylglycerol synthase (1-18:0, 2-16:1), ER membrane
   H+ + phosphatidate (1-18:0, 2-16:1) + CTP ⇌ diphosphate + CDP-diacylglycerol (1-18:0, 2-16:1)  (cytoplasm)
   Genes: CDS1

74. PS synthase (1-18:0, 2-16:1), ER membrane
   CDP-diacylglycerol (1-18:0, 2-16:1) + L-serine → 2 H+ + CMP + phosphatidyl-L-serine (1-18:0, 2-16:1)  (cytoplasm)
   Genes: CHO1
   Note: model.S(1281,1140) curated (PR #222)

75. DAG kinase (1-18:1, 2-16:1), ER membrane
   H+ + diglyceride (1-18:1, 2-16:1) + CTP → phosphatidate (1-18:1, 2-16:1) + CDP  (cytoplasm)
   Genes: DGK1
   Note: model.S(1281,1207) curated (PR #222)

76. DAG kinase (1-16:0, 2-18:1), ER membrane
   H+ + diglyceride (1-16:0, 2-18:1) + CTP → phosphatidate (1-16:0, 2-18:1) + CDP  (cytoplasm)
   Genes: DGK1
   Note: model.S(1281,1208) curated (PR #222)

77. CDP-diacylglycerol synthase (1-16:0, 2-18:1), ER membrane
   H+ + phosphatidate (1-16:0, 2-18:1) + CTP ⇌ diphosphate + CDP-diacylglycerol (1-16:0, 2-18:1)  (cytoplasm)
   Genes: CDS1

78. PS synthase (1-16:0, 2-18:1), ER membrane
   CDP-diacylglycerol (1-16:0, 2-18:1) + L-serine → 2 H+ + CMP + phosphatidyl-L-serine (1-16:0, 2-18:1)  (cytoplasm)
   Genes: CHO1
   Note: model.S(1281,1142) curated (PR #222)

79. DAG kinase (1-16:1, 2-18:1), ER membrane
   H+ + diglyceride (1-16:1, 2-18:1) + CTP → phosphatidate (1-16:1, 2-18:1) + CDP  (cytoplasm)
   Genes: DGK1
   Note: model.S(1281,1209) curated (PR #222)

80. DAG kinase (1-18:0, 2-18:1), ER membrane
   H+ + diglyceride (1-18:0, 2-18:1) + CTP → phosphatidate (1-18:0, 2-18:1) + CDP  (cytoplasm)
   Genes: DGK1
   Note: model.S(1281,1210) curated (PR #222)

81. DAG kinase (1-18:1, 2-18:1), ER membrane
   H+ + diglyceride (1-18:1, 2-18:1) + CTP → phosphatidate (1-18:1, 2-18:1) + CDP  (cytoplasm)
   Genes: DGK1
   Note: model.S(1281,1211) curated (PR #222)

82. cholinephosphotransferase (1-16:0, 2-16:1), ER membrane
   diglyceride (1-16:0, 2-16:1) + CDP-choline → H+ + CMP + phosphatidylcholine (1-16:0, 2-16:1)  (cytoplasm)
   Genes: EPT1 or CPT1

83. cholinephosphotransferase (1-16:1, 2-16:1), ER membrane
   diglyceride (1-16:1, 2-16:1) + CDP-choline → H+ + CMP + phosphatidylcholine (1-16:1, 2-16:1)  (cytoplasm)
   Genes: EPT1 or CPT1

84. cholinephosphotransferase (1-18:0, 2-16:1), ER membrane
   diglyceride (1-18:0, 2-16:1) + CDP-choline → H+ + CMP + phosphatidylcholine (1-18:0, 2-16:1)  (cytoplasm)
   Genes: EPT1 or CPT1

85. cholinephosphotransferase (1-18:1, 2-16:1), ER membrane
   diglyceride (1-18:1, 2-16:1) + CDP-choline → H+ + CMP + phosphatidylcholine (1-18:1, 2-16:1)  (cytoplasm)
   Genes: EPT1 or CPT1

86. cholinephosphotransferase (1-16:0, 2-18:1), ER membrane
   diglyceride (1-16:0, 2-18:1) + CDP-choline → H+ + CMP + phosphatidylcholine (1-16:0, 2-18:1)  (cytoplasm)
   Genes: EPT1 or CPT1

87. cholinephosphotransferase (1-16:1, 2-18:1), ER membrane
   diglyceride (1-16:1, 2-18:1) + CDP-choline → H+ + CMP + phosphatidylcholine (1-16:1, 2-18:1)  (cytoplasm)
   Genes: EPT1 or CPT1

88. cholinephosphotransferase (1-18:0, 2-18:1), ER membrane
   diglyceride (1-18:0, 2-18:1) + CDP-choline → H+ + CMP + phosphatidylcholine (1-18:0, 2-18:1)  (cytoplasm)
   Genes: EPT1 or CPT1

89. cholinephosphotransferase (1-18:1, 2-18:1), ER membrane
   diglyceride (1-18:1, 2-18:1) + CDP-choline → H+ + CMP + phosphatidylcholine (1-18:1, 2-18:1)  (cytoplasm)
   Genes: EPT1 or CPT1

90. lysoPC acyltransferase (1-16:0, 2-16:1), mitochondrial membrane
   1-acylglycerophosphocholine (16:0) + palmitoleoyl-CoA(4-) → phosphatidylcholine (1-16:0, 2-16:1) + CoA  (cytoplasm)

91. lysoPC acyltransferase (1-16:0, 2-18:1), mitochondrial membrane
   1-acylglycerophosphocholine (16:0) + oleoyl-CoA → phosphatidylcholine (1-16:0, 2-18:1) + CoA  (cytoplasm)

92. lysoPC acyltransferase (1-16:1, 2-16:1), mitochondrial membrane
   1-acylglycerophosphocholine (16:1) + palmitoleoyl-CoA(4-) → phosphatidylcholine (1-16:1, 2-16:1) + CoA  (cytoplasm)

93. lysoPC acyltransferase (1-16:1, 2-18:1), mitochondrial membrane
   1-acylglycerophosphocholine (16:1) + oleoyl-CoA → phosphatidylcholine (1-16:1, 2-18:1) + CoA  (cytoplasm)

94. lysoPC acyltransferase (1-18:0, 2-16:1), mitochondrial membrane
   1-acylglycerophosphocholine (18:0) + palmitoleoyl-CoA(4-) → phosphatidylcholine (1-18:0, 2-16:1) + CoA  (cytoplasm)

95. lysoPC acyltransferase (1-18:0, 2-18:1), mitochondrial membrane
   1-acylglycerophosphocholine (18:0) + oleoyl-CoA → phosphatidylcholine (1-18:0, 2-18:1) + CoA  (cytoplasm)

96. lysoPC acyltransferase (1-18:1, 2-16:1), mitochondrial membrane
   1-acylglycerophosphocholine (18:1) + palmitoleoyl-CoA(4-) → phosphatidylcholine (1-18:1, 2-16:1) + CoA  (cytoplasm)

97. lysoPC acyltransferase (1-18:1, 2-18:1), mitochondrial membrane
   1-acylglycerophosphocholine (18:1) + oleoyl-CoA → phosphatidylcholine (1-18:1, 2-18:1) + CoA  (cytoplasm)

98. PE phospholipase B (1-16:0, 2-16:1), cell envelope
   H2O + phosphatidylethanolamine (1-16:0, 2-16:1) → H+ + palmitoleate + 1-acylglycerophosphoethanolamine (16:0)  (cytoplasm)
   Genes: PLB2 or PLB1

99. LPE phospholipase B (16:0), cell envelope
   H2O + 1-acylglycerophosphoethanolamine (16:0) → H+ + palmitate + sn-glycero-3-phosphoethanolamine  (cytoplasm)
   Genes: PLB2 or PLB1

100. PE phospholipase B (1-16:1, 2-16:1), cell envelope
   H2O + phosphatidylethanolamine (1-16:1, 2-16:1) → H+ + palmitoleate + 1-acylglycerophosphoethanolamine (16:1)  (cytoplasm)
   Genes: PLB2 or PLB1

101. LPE phospholipase B (16:1), cell envelope
   H2O + 1-acylglycerophosphoethanolamine (16:1) → H+ + palmitoleate + sn-glycero-3-phosphoethanolamine  (cytoplasm)
   Genes: PLB2 or PLB1

102. PE phospholipase B (1-18:0, 2-16:1), cell envelope
   H2O + phosphatidylethanolamine (1-18:0, 2-16:1) → H+ + palmitoleate + 1-acylglycerophosphoethanolamine (18:0)  (cytoplasm)
   Genes: PLB2 or PLB1

103. LPE phospholipase B (18:0), cell envelope
   H2O + 1-acylglycerophosphoethanolamine (18:0) → H+ + stearate + sn-glycero-3-phosphoethanolamine  (cytoplasm)
   Genes: PLB2 or PLB1

104. PE phospholipase B (1-18:1, 2-16:1), cell envelope
   H2O + phosphatidylethanolamine (1-18:1, 2-16:1) → H+ + palmitoleate + 1-acylglycerophosphoethanolamine (18:1)  (cytoplasm)
   Genes: PLB2 or PLB1

105. LPE phospholipase B (18:1), cell envelope
   H2O + 1-acylglycerophosphoethanolamine (18:1) → H+ + oleate + sn-glycero-3-phosphoethanolamine  (cytoplasm)
   Genes: PLB2 or PLB1

106. PE phospholipase B (1-16:0, 2-18:1), cell envelope
   H2O + phosphatidylethanolamine (1-16:0, 2-18:1) → H+ + oleate + 1-acylglycerophosphoethanolamine (16:0)  (cytoplasm)
   Genes: PLB2 or PLB1

107. PE phospholipase B (1-16:1, 2-18:1), cell envelope
   H2O + phosphatidylethanolamine (1-16:1, 2-18:1) → H+ + oleate + 1-acylglycerophosphoethanolamine (16:1)  (cytoplasm)
   Genes: PLB2 or PLB1

108. PE phospholipase B (1-18:0, 2-18:1), cell envelope
   H2O + phosphatidylethanolamine (1-18:0, 2-18:1) → H+ + oleate + 1-acylglycerophosphoethanolamine (18:0)  (cytoplasm)
   Genes: PLB2 or PLB1

109. PE phospholipase B (1-18:1, 2-18:1), cell envelope
   H2O + phosphatidylethanolamine (1-18:1, 2-18:1) → H+ + oleate + 1-acylglycerophosphoethanolamine (18:1)  (cytoplasm)
   Genes: PLB2 or PLB1

110. PS phospholipase B (1-16:0, 2-16:1), cell envelope
   H2O + phosphatidyl-L-serine (1-16:0, 2-16:1) → H+ + palmitoleate + 1-acylglycerophosphoserine (16:0)  (cytoplasm)
   Genes: PLB2 or PLB3

111. LPS phospholipase B (16:0), cell envelope
   H2O + 1-acylglycerophosphoserine (16:0) → H+ + palmitate + sn-glycero-3-phosphoserine  (cytoplasm)
   Genes: PLB2 or PLB3

112. PS phospholipase B (1-16:1, 2-16:1), cell envelope
   H2O + phosphatidyl-L-serine (1-16:1, 2-16:1) → H+ + palmitoleate + 1-acylglycerophosphoserine (16:1)  (cytoplasm)
   Genes: PLB2 or PLB3

113. LPS phospholipase B (16:1), cell envelope
   H2O + 1-acylglycerophosphoserine (16:1) → H+ + palmitoleate + sn-glycero-3-phosphoserine  (cytoplasm)
   Genes: PLB2 or PLB3

114. PS phospholipase B (1-18:0, 2-16:1), cell envelope
   H2O + phosphatidyl-L-serine (1-18:0, 2-16:1) → H+ + palmitoleate + 1-acylglycerophosphoserine (18:0)  (cytoplasm)
   Genes: PLB2 or PLB3

115. LPS phospholipase B (18:0), cell envelope
   H2O + 1-acylglycerophosphoserine (18:0) → H+ + stearate + sn-glycero-3-phosphoserine  (cytoplasm)
   Genes: PLB2 or PLB3

116. PS phospholipase B (1-18:1, 2-16:1), cell envelope
   H2O + phosphatidyl-L-serine (1-18:1, 2-16:1) → H+ + palmitoleate + 1-acylglycerophosphoserine (18:1)  (cytoplasm)
   Genes: PLB2 or PLB3

117. LPS phospholipase B (18:1), cell envelope
   H2O + 1-acylglycerophosphoserine (18:1) → H+ + oleate + sn-glycero-3-phosphoserine  (cytoplasm)
   Genes: PLB2 or PLB3

118. PS phospholipase B (1-16:0, 2-18:1), cell envelope
   H2O + phosphatidyl-L-serine (1-16:0, 2-18:1) → H+ + oleate + 1-acylglycerophosphoserine (16:0)  (cytoplasm)
   Genes: PLB2 or PLB3

119. PS phospholipase B (1-16:1, 2-18:1), cell envelope
   H2O + phosphatidyl-L-serine (1-16:1, 2-18:1) → H+ + oleate + 1-acylglycerophosphoserine (16:1)  (cytoplasm)
   Genes: PLB2 or PLB3

120. PS phospholipase B (1-18:0, 2-18:1), cell envelope
   H2O + phosphatidyl-L-serine (1-18:0, 2-18:1) → H+ + oleate + 1-acylglycerophosphoserine (18:0)  (cytoplasm)
   Genes: PLB2 or PLB3

121. PS phospholipase B (1-18:1, 2-18:1), cell envelope
   H2O + phosphatidyl-L-serine (1-18:1, 2-18:1) → H+ + oleate + 1-acylglycerophosphoserine (18:1)  (cytoplasm)
   Genes: PLB2 or PLB3

122. PG phospholipase C (1-16:0, 2-16:1), mitochondrial membrane
   H2O + phosphatidylglycerol (1-16:0, 2-16:1) → 2 H+ + glycerol 3-phosphate + diglyceride (1-16:0, 2-16:1)  (cytoplasm)
   Genes: PGC1
   Note: model.S(1588,1772) curated (PR #222)

123. phosphatidylglycerolphosphate synthase (1-16:0, 2-16:1), mitochondrial membrane
   CDP-diacylglycerol (1-16:0, 2-16:1) + glycerol 3-phosphate → CMP + 3-(3-sn-phosphatidyl)-sn-glycerol 1-phosphate (1-16:0, 2-16:1)  (cytoplasm)
   Genes: PGS1
   Note: model.S(1588,1228) curated (PR #222)

124. phosphatidylglycerolphosphate synthase (1-16:1, 2-16:1), mitochondrial membrane
   CDP-diacylglycerol (1-16:1, 2-16:1) + glycerol 3-phosphate → CMP + 3-(3-sn-phosphatidyl)-sn-glycerol 1-phosphate (1-16:1, 2-16:1)  (cytoplasm)
   Genes: PGS1
   Note: model.S(1588,1229) curated (PR #222)

125. phosphatidylglycerolphosphate synthase (1-18:0, 2-16:1), mitochondrial membrane
   CDP-diacylglycerol (1-18:0, 2-16:1) + glycerol 3-phosphate → CMP + 3-(3-sn-phosphatidyl)-sn-glycerol 1-phosphate (1-18:0, 2-16:1)  (cytoplasm)
   Genes: PGS1
   Note: model.S(1588,1230) curated (PR #222)

126. phosphatidylglycerolphosphate synthase (1-18:1, 2-16:1), mitochondrial membrane
   CDP-diacylglycerol (1-18:1, 2-16:1) + glycerol 3-phosphate → CMP + 3-(3-sn-phosphatidyl)-sn-glycerol 1-phosphate (1-18:1, 2-16:1)  (cytoplasm)
   Genes: PGS1
   Note: model.S(1588,1231) curated (PR #222)

127. phosphatidylglycerolphosphate synthase (1-16:0, 2-18:1), mitochondrial membrane
   CDP-diacylglycerol (1-16:0, 2-18:1) + glycerol 3-phosphate → CMP + 3-(3-sn-phosphatidyl)-sn-glycerol 1-phosphate (1-16:0, 2-18:1)  (cytoplasm)
   Genes: PGS1
   Note: model.S(1588,1232) curated (PR #222)

128. phosphatidylglycerolphosphate synthase (1-16:1, 2-18:1), mitochondrial membrane
   CDP-diacylglycerol (1-16:1, 2-18:1) + glycerol 3-phosphate → CMP + 3-(3-sn-phosphatidyl)-sn-glycerol 1-phosphate (1-16:1, 2-18:1)  (cytoplasm)
   Genes: PGS1
   Note: model.S(1588,1233) curated (PR #222)

129. PG phospholipase C (1-16:1, 2-16:1), mitochondrial membrane
   H2O + phosphatidylglycerol (1-16:1, 2-16:1) → 2 H+ + glycerol 3-phosphate + diglyceride (1-16:1, 2-16:1)  (cytoplasm)
   Genes: PGC1
   Note: model.S(1588,1773) curated (PR #222)

130. PG phospholipase C (1-18:0, 2-16:1), mitochondrial membrane
   H2O + phosphatidylglycerol (1-18:0, 2-16:1) → 2 H+ + glycerol 3-phosphate + diglyceride (1-18:0, 2-16:1)  (cytoplasm)
   Genes: PGC1
   Note: model.S(1588,1774) curated (PR #222)

131. PG phospholipase C (1-18:1, 2-16:1), mitochondrial membrane
   H2O + phosphatidylglycerol (1-18:1, 2-16:1) → 2 H+ + glycerol 3-phosphate + diglyceride (1-18:1, 2-16:1)  (cytoplasm)
   Genes: PGC1
   Note: model.S(1588,1775) curated (PR #222)

132. PG phospholipase C (1-16:0, 2-18:1), mitochondrial membrane
   H2O + phosphatidylglycerol (1-16:0, 2-18:1) → 2 H+ + glycerol 3-phosphate + diglyceride (1-16:0, 2-18:1)  (cytoplasm)
   Genes: PGC1
   Note: model.S(1588,1776) curated (PR #222)

133. PG phospholipase C (1-16:1, 2-18:1), mitochondrial membrane
   H2O + phosphatidylglycerol (1-16:1, 2-18:1) → 2 H+ + glycerol 3-phosphate + diglyceride (1-16:1, 2-18:1)  (cytoplasm)
   Genes: PGC1
   Note: model.S(1588,1777) curated (PR #222)

134. PC phospholipase D (1-16:0, 2-16:1), cell envelope
   H+ + phosphatidylcholine (1-16:0, 2-16:1) + H2O → choline + phosphatidate (1-16:0, 2-16:1)  (cytoplasm)
   Genes: SPO14
   Note: model.S(600,1778) curated (PR #222)

135. PC phospholipase D (1-16:1, 2-16:1), cell envelope
   H+ + H2O + phosphatidylcholine (1-16:1, 2-16:1) → choline + phosphatidate (1-16:1, 2-16:1)  (cytoplasm)
   Genes: SPO14
   Note: model.S(600,1779) curated (PR #222)

136. PC phospholipase D (1-18:0, 2-16:1), cell envelope
   H+ + H2O + phosphatidylcholine (1-18:0, 2-16:1) → choline + phosphatidate (1-18:0, 2-16:1)  (cytoplasm)
   Genes: SPO14
   Note: model.S(600,1780) curated (PR #222)

137. PC phospholipase D (1-18:1, 2-16:1), cell envelope
   H+ + H2O + phosphatidylcholine (1-18:1, 2-16:1) → choline + phosphatidate (1-18:1, 2-16:1)  (cytoplasm)
   Genes: SPO14
   Note: model.S(600,1781) curated (PR #222)

138. PC phospholipase D (1-16:0, 2-18:1), cell envelope
   H+ + H2O + phosphatidylcholine (1-16:0, 2-18:1) → choline + phosphatidate (1-16:0, 2-18:1)  (cytoplasm)
   Genes: SPO14
   Note: model.S(600,1782) curated (PR #222)

139. PC phospholipase D (1-16:1, 2-18:1), cell envelope
   H+ + H2O + phosphatidylcholine (1-16:1, 2-18:1) → choline + phosphatidate (1-16:1, 2-18:1)  (cytoplasm)
   Genes: SPO14
   Note: model.S(600,1783) curated (PR #222)

140. PC phospholipase D (1-18:0, 2-18:1), cell envelope
   H+ + H2O + phosphatidylcholine (1-18:0, 2-18:1) → choline + phosphatidate (1-18:0, 2-18:1)  (cytoplasm)
   Genes: SPO14
   Note: model.S(600,1784) curated (PR #222)

141. PC phospholipase D (1-18:1, 2-18:1), cell envelope
   H+ + H2O + phosphatidylcholine (1-18:1, 2-18:1) → choline + phosphatidate (1-18:1, 2-18:1)  (cytoplasm)
   Genes: SPO14
   Note: model.S(600,1785) curated (PR #222)

Genes: CKI1, PCT1, EKI1, GUT2, GPD1, GPD2, AYR1, CDS1, CHO1, PSD1, PSD2, CHO2, OPI3, DGK1, EPT1, CPT1, PGS1, PLB2, PLB1, PLB3, PGC1, SPO14